SRR9205709.asm1 (Gibbons-Lab/2021_microbiome_course_data): Selenoamino acid metabolism
Organism: an organism or community that the file does not name
6 reactions and 6 genes.
The model file names no subsystems; reactions are grouped by the subsystem or pathway that their identifiers have in BiGG, VMH, KEGG or MetaCyc, so a group may be only a fragment of its pathway.

- H2O + Se-Adenosylselenohomocysteine → Adenosine + Selenohomocysteine in the cytosol. Se-Adenosylselenohomocysteine hydrolase (EC 3.3.1.1), encoded by k141_4_405.
- H2O + Se-Adenosylselenohomocysteine ⇌ Adenosine + Selenohomocysteine in the cytosol. Se-Adenosylselenohomocysteine hydrolase (EC 3.3.1.1), encoded by k141_4_405.
- ATP + H+ + Selenate → Adenylylselenate + Diphosphate in the cytosol. Selenate adenylyltransferase (EC 2.7.7.4), encoded by k141_29_73 or (k141_29_74 and k141_29_75).
- Adenylylselenate + ATP → 3'-Phosphoadenylylselenate + ADP + H+ in the cytosol. Adenylyl-selenate kinase (EC 2.7.1.25), encoded by k141_29_73 or (k141_29_74 and k141_29_75).
- O-Acetyl-L-serine + Selenide → Acetate + Selenocysteine in the cytosol. O3-Acetyl-L-serine acetate-lyase (adding hydrogen sulfide), cytosol (EC 2.5.1.47), encoded by k141_4_120.
- NADPH + Selenocysteine → L-Alanine + NADP+ + Selenide in the cytosol. Selenocysteine lyase (nadph), encoded by k141_14_61.